One subsystem of SRR9220518.asm1 (Gibbons-Lab/2021_microbiome_course_data), a genome-scale metabolic model of an organism or community that the file does not name: 16 reactions and 16 genes.
The model file names no subsystems; reactions are grouped by the subsystem or pathway that their identifiers have in BiGG, VMH, KEGG or MetaCyc, so a group may be only a fragment of its pathway.

- 4-(cytidine 5'-diphospho)-2-C-methyl-D-erythritol + ATP → 2-phospho-4-(cytidine 5'-diphospho)-2-C-methyl-D-erythritol + ADP + H+ in the cytosol. 4-(cytidine 5'-diphospho)-2-C-methyl-D-erythritol kinase, encoded by k141_28_6.
- ATP + Dephospho-CoA → ADP + CoA + H+ in the cytosol. Dephospho-CoA kinase, encoded by k141_30_235.
- ATP + GTP → AMP + Guanosine 3'-diphosphate 5'-triphosphate + H+ in the cytosol. ATP:GTP 3'-diphosphotransferase (EC 2.7.6.5), encoded by k141_15_150 or k141_15_181. Rhea 22088, 22089; KEGG R00429; MetaNetX MNXR100457.
- 4-Amino-5-hydroxymethyl-2-methylpyrimidine + ATP → 4-Amino-2-methyl-5-phosphomethylpyrimidine + ADP + H+ in the cytosol. Hydroxymethylpyrimidine kinase (ATP), encoded by k141_15_31.
- ATP + H+ + Lipoate → Lipoyl-AMP + Diphosphate in the cytosol. Lipoate-ATP adenylate transferase, encoded by k141_14_50.
- ATP + NAD+ → ADP + NADP+ + H+ in the cytosol. NAD kinase, encoded by k141_24_131.
- D-4'-Phosphopantothenate + CTP + L-Cysteine → N-((R)-4-Phosphopantothenoyl)-L-cysteine + CMP + Diphosphate + H+ in the cytosol. Phosphopantothenate-cysteine ligase, encoded by k141_30_10.
- ATP + Pyridoxal → ADP + Pyridoxal 5'-phosphate + H+ in the cytosol. Pyridoxal kinase, encoded by k141_15_31.
- ATP + Riboflavin C17H20N4O6 → ADP + FMN C17H19N4O9P + H+ in the cytosol. Riboflavin kinase, encoded by k141_35_206.
- ATP + FMN C17H19N4O9P + H+ → FAD + Diphosphate in the cytosol. FMN adenylyltransferase, encoded by k141_35_206.
- Fe2+ + Staphyloferrin A ⇌ Iron bound extracellular staphyloferrin A in the extracellular space. Staphyloferrin A Mediated Iron Acquisition, encoded by k141_30_231.
- Fe2+ + Staphyloferrin B ⇌ Iron bound extracellular staphyloferrin B in the extracellular space. Staphyloferrin B Mediated Iron Acquisition, encoded by k141_30_231.
- Hydrogen peroxide + Reduced thioredoxin → 2 H2O + Oxidized thioredoxin in the cytosol. Hydrogen peroxide reductase (thioredoxin) (EC 1.11.1.15, 1.11.1.16), encoded by k141_13_1 or k141_14_41 or k141_24_120 or (k141_13_1 and k141_13_2) or (k141_13_1 and k141_14_41). MetaNetX MNXR104815.
- GcvH N6-(lipoyl)lysine + Glycine + H+ → CO2 + S-Aminomethyldihydrolipoylprotein (gcvH) in the cytosol. Glycine-cleavage complex, encoded by k141_14_45.
- S-Aminomethyldihydrolipoylprotein (gcvH) + 5,6,7,8-Tetrahydrofolate → Dihydrolipolprotein (gcvH) + 5,10-Methylenetetrahydrofolate + Ammonium in the cytosol. Glycine cleavage complex, encoded by k141_14_45.
- Dihydrolipolprotein (gcvH) + NAD+ ⇌ GcvH N6-(lipoyl)lysine + H+ + NADH in the cytosol. Glycine-cleavage complex, encoded by k141_14_45 and k141_24_164.

Genes: k141_28_6, k141_30_235, k141_35_206, k141_14_45, k141_24_164, k141_15_150, k141_15_181, k141_15_31, k141_14_50, k141_24_131, k141_30_10, k141_30_231, k141_13_1, k141_14_41, k141_24_120, k141_13_2

Subsystem: Cofactor and Prosthetic Group Metabolism